Path2Models BMID000000140386: Styrene degradation
Organism: Deinococcus deserti (strain VCD115 / DSM 17065 / LMG 22923)
4 reactions and 8 genes.
The model assigns no subsystems; reactions are grouped by the KEGG pathway of their KEGG reaction, so a group may be only a fragment of its pathway. Arrows are two-way because the pipeline did not curate directions.

1. 2-phenylacetamide amidohydrolase (MNXR706_i), EC 3.5.1.4
   H(+) + H2O + 2-phenylacetamide ⇌ H(+) + NH4(+) + phenylacetate  (intracellular)
   Genes: Deide_11160 or Deide_1p01540

2. R05551 (MNXR55043_i), EC 3.5.1.4, 3.5.1.49
   H2O + acrylamide ⇌ acrylate + NH4(+)  (intracellular)
   Genes: Deide_11160 or Deide_1p01540 or MetaCyc_GHOM_2752_MONOMER or MetaCyc_GHOM_1097_MONOMER or MetaCyc_GHOM_1265_MONOMER or MetaCyc_GHOM_2181_MONOMER

3. Phenylacetaldehyde:NAD+ oxidoreductase (MNXR652_i), EC 1.2.1.39, 1.2.1.5
   H2O + phenylacetaldehyde + NAD(+) ⇌ 2 H(+) + NADH(2-) + phenylacetate  (intracellular)
   Genes: MetaCyc_GHOM_3280_MONOMER

4. 4-fumarylacetoacetate fumarylhydrolase (MNXR2339_i), EC 3.7.1.2
   H2O + 4-fumarylacetoacetate(2-) ⇌ H(+) + acetoacetate + fumarate(2-)  (intracellular)
   Genes: MetaCyc_GHOM_3281_MONOMER

Genes: Deide_11160, Deide_1p01540, MetaCyc_GHOM_2752_MONOMER, MetaCyc_GHOM_1097_MONOMER, MetaCyc_GHOM_1265_MONOMER, MetaCyc_GHOM_2181_MONOMER, MetaCyc_GHOM_3281_MONOMER, MetaCyc_GHOM_3280_MONOMER